Vancomycin resistance - Borreliella afzelii HLJ01
KEGG pathway bafh01502
Organism: Borreliella afzelii HLJ01 (Prokaryotes > Bacteria > Spirochaetota > Borreliella)
The steps and any description are KEGG's general ones. This genome's genes are matched to them by orthology.
Class: Human Diseases > Drug resistance: antimicrobial

Vancomycin (VCM) is a glycopeptide antibiotic agent that inhibits the synthesis of peptidolgycan in the production of bacterial cell walls. It is active in most Gram-positive bacteria and acts by binding to the D-Ala-D-Ala C-terminus of pentapeptide, thus blocking the addition of subunits to the peptidoglycan backbone. The resistance to VCM was first described among enterococci in the late 1980s in Europe. Subsequently, vancomycin-resistant enteococci (VRE) have been observed in many countries. The genes encoding resistance are carried on plasmids that can tranfer themselves from cell to cell and on tranponsons that can jump from plamids to the chromosome. Up to now, at least six resistance operon types are characterized, namely VanA, VanB, VanC, VanD, VanE and VanG. The VanA and VanB operons are detected on plasmids or in the chromosome, whereas the rest are found in the chromosome. In addition, Streptomyces, which is non-pathogenic, non-glycopeptide-producing actinomycete, also shows high-level resistance to VCM. In Streptomyces, novel genes (vanK and vanJ) are characterized with no counterparts found in the resistance clusters of pathogenic bacteria. The expression of vancomycin resistance pathway is induced by the VanS-VanR two component system, and D-Ala-D-Lac or D-Ala-D-Ser dipsipeptides are formed in place of D-Ala-D-Ala dipeptide. Thus, VCM cannot bind to pentadepsipeptide[D-Lac] or pentadepsipeptide[D-Ser]. The D-Ala-D-Lac variation shows high levels of resistance to VCM, especially in VanA type, wheras the D-Ala-D-Ser variation shows low levels of resistance. The modified pepidoglycan can interact with cross-linking enzymes (PBPs), thus cell wall is successfully formed.

Genes
- ddlA (BafHLJ01_0209): D-alanine--D-alanine ligase [K01921; EC 6.3.2.4]
- alr (BafHLJ01_0164): alanine racemase [K01775; EC 5.1.1.1]
- murF (BafHLJ01_0332): UDP-N-acetylmuramoylalanyl-D-glutamyl-2,6-diaminopimelate--D-alanyl-D-alanine [K01929; EC 6.3.2.10]
- mraY (BafHLJ01_0331): phospho-N-acetylmuramoyl-pentapeptide-transferase [K01000; EC 2.7.8.13]
- murG (BafHLJ01_0844): undecaprenyldiphospho-muramoylpentapeptide beta-N-acetylglucosaminyltransferase [K02563; EC 2.4.1.227]
- BafHLJ01_0638: hypothetical protein [K07260; EC 3.4.17.14]
